1263051.0 (lanl/friendlyNets): Biotin metabolism
Organism: Bacteroides pectinophilus CAG:437
6 reactions and 1 gene.
The model file names no subsystems; reactions are grouped by the subsystem or pathway that their identifiers have in BiGG, VMH, KEGG or MetaCyc, so a group may be only a fragment of its pathway.

- BIOT + ATP -> PPi + Biotinyl-5-AMP in the cytosol. Biotin:CoA ligase (AMP-forming) (EC 6.2.1.11, 6.3.4.10, 6.3.4.11), encoded by CDD56057.1.
- Biotinyl-5-AMP + Apo-[carboxylase] <-> AMP + H+ + Holo-[carboxylase] in the cytosol. Biotinyl-5'-AMP:apo-[carboxylase] ligase (AMP-forming) (EC 6.3.4.10, 6.3.4.11, 6.3.4.15), encoded by CDD56057.1.
- O-[S-(6-methoxycarbonylhexanoyl)pantetheine-4'-phosphoryl]-L-serine(1-) residue + H2O -> Methanol + 7-Hydroxy-7-oxoheptanoyl-[acyl-carrier protein] in the cytosol. pimelyl-[acyl-carrier protein] methyl ester hydrolase (EC 3.1.1.85), no gene assigned.
- L-Alanine + H+ + 7-Hydroxy-7-oxoheptanoyl-[acyl-carrier protein] -> CO2 + 8-Amino-7-oxononanoate + ACP in the cytosol. RXN-11484 (EC 2.3.1.47), no gene assigned.
- 8-Amino-7-oxononanoate + S-Adenosyl-L-methionine -> 7-8-Diaminononanoate + S-Adenosyl-4-methylthio-2-oxobutanoate in the cytosol. S-Adenosyl-L-methionine:8-amino-7-oxononanoate aminotransferase (EC 2.6.1.62), no gene assigned.
- ATP + CO2 + 7-8-Diaminononanoate -> ADP + Phosphate + 3 H+ + Dethiobiotin in the cytosol. 7,8-Diaminononanoate:carbon-dioxide cyclo-ligase (EC 6.3.3.3), no gene assigned.